Glycolysis / Gluconeogenesis in an organism or community that the file does not name
Subsystem of workspaceTestingODEs20thAug (franciscozorrilla/Chalmers-iGEM2018), a genome-scale metabolic model of an organism or community that the file does not name. It holds 10 reactions.
The model file names no subsystems; reactions are grouped by the subsystem or pathway that their identifiers have in BiGG, VMH, KEGG or MetaCyc, so a group may be only a fragment of its pathway.

- D-Fructose 1,6-bisphosphate ⇌ Dihydroxyacetone phosphate + Glyceraldehyde 3-phosphate in the system. fructose bisphosphate aldolase, no gene assigned.
- Dihydroxyacetone phosphate ⇌ Glyceraldehyde 3-phosphate in the system. triose phosphate isomerase, no gene assigned.
- 3-Phospho-D-glyceroyl phosphate + NADH ⇌ Glyceraldehyde 3-phosphate + NAD+ + Phosphate in the system. glyceraldehyde 3 phosphate dehydrogenase, no gene assigned.
- 3-Phospho-D-glyceroyl phosphate + NADPH ⇌ Glyceraldehyde 3-phosphate + NADP+ + Phosphate in the system. glyceraldehyde 3 phosphate dehydrogenase NAD P phosphorylating, no gene assigned.
- 3-Phospho-D-glycerate + ATP ⇌ 3-Phospho-D-glyceroyl phosphate + ADP in the system. phosphoglycerate_kinase, no gene assigned.
- D-Glucose 1-phosphate ⇌ D-Glucose 6-phosphate in the system. alpha-D-glucose 1,6-phosphomutase (EC 5.4.2.2), no gene assigned.
- 3-Phospho-D-glycerate ⇌ D-Glycerate 2-phosphate in the system. 2-Phospho-D-glycerate 2,3-phosphomutase (EC 5.4.2.1), no gene assigned.
- D-Glycerate 2-phosphate ⇌ H2O + Phosphoenolpyruvate in the system. enolase, no gene assigned.
- ADP + Phosphoenolpyruvate ⇌ ATP + Pyruvate in the system. pyruvate kinase, no gene assigned.
- Acetate + ATP + CoA ⇌ Acetyl-CoA + AMP + Diphosphate in the system. Acetate:CoA ligase (AMP-forming) (EC 6.2.1.1), no gene assigned.